Metabolic pathways - Enterobacter mori (part 4 of 10)
KEGG pathway emor01100
Organism: Enterobacter mori (Prokaryotes > Bacteria > Enterobacteria > Enterobacter)
Derived from the reference map by orthology, which does not show that the pathway is active here.

## UDP-MurNAc biosynthesis, Fru-6P => UDP-MurNAc (module M00995, complete in this genome)
Step 5: UDP-N-acetyl-alpha-D-glucosamine <=> UDP-N-acetyl-3-(1-carboxyvinyl)-D-glucosamine. Phosphoenolpyruvate + UDP-N-acetyl-alpha-D-glucosamine <=> UDP-N-acetyl-3-(1-carboxyvinyl)-D-glucosamine + Orthophosphate (R00660, EC 2.5.1.7). Catalysed by UDP-N-acetylglucosamine 1-carboxyvinyltransferase: murA (L6Y89_19570).
Step 6: UDP-N-acetyl-3-(1-carboxyvinyl)-D-glucosamine <=> UDP-N-acetylmuramate. UDP-N-acetylmuramate + NAD+ <=> UDP-N-acetyl-3-(1-carboxyvinyl)-D-glucosamine + NADH + H+ (R03191, EC 1.3.1.98). Catalysed by UDP-N-acetylmuramate dehydrogenase: murB (L6Y89_21220). Alternatively: UDP-N-acetylmuramate + NADP+ <=> UDP-N-acetyl-3-(1-carboxyvinyl)-D-glucosamine + NADPH + H+ (R03192, EC 1.3.1.98). Catalysed by UDP-N-acetylmuramate dehydrogenase: murB.

## Tryptophan biosynthesis, chorismate => tryptophan (module M00023, complete in this genome)
Step 1: Chorismate <=> Anthranilate. Chorismate + Ammonia <=> Anthranilate + Pyruvate + H2O (R00985, EC 4.1.3.27). Catalysed by anthranilate synthase component I: L6Y89_11985; anthranilate synthase/phosphoribosyltransferase: trpD (L6Y89_11990). Alternatively: Chorismate + L-Glutamine <=> Anthranilate + Pyruvate + L-Glutamate (R00986, EC 4.1.3.27). Catalysed by anthranilate synthase component I: L6Y89_11985; anthranilate synthase/phosphoribosyltransferase: trpD.
Step 2: Anthranilate <=> N-(5-Phospho-D-ribosyl)anthranilate. N-(5-Phospho-D-ribosyl)anthranilate + Diphosphate <=> Anthranilate + 5-Phospho-alpha-D-ribose 1-diphosphate (R01073, EC 2.4.2.18). Catalysed by anthranilate synthase/phosphoribosyltransferase: trpD.
Step 3: N-(5-Phospho-D-ribosyl)anthranilate <=> 1-(2-Carboxyphenylamino)-1-deoxy-D-ribulose 5-phosphate (R03509, EC 5.3.1.24). Catalysed by indole-3-glycerol phosphate synthase / phosphoribosylanthranilate isomerase: trpCF (L6Y89_11995).
Step 4: 1-(2-Carboxyphenylamino)-1-deoxy-D-ribulose 5-phosphate <=> Indoleglycerol phosphate. 1-(2-Carboxyphenylamino)-1-deoxy-D-ribulose 5-phosphate <=> Indoleglycerol phosphate + CO2 + H2O (R03508, EC 4.1.1.48). Catalysed by indole-3-glycerol phosphate synthase / phosphoribosylanthranilate isomerase: trpCF.
Step 5: Indoleglycerol phosphate <=> L-Tryptophan. L-Serine + Indoleglycerol phosphate <=> L-Tryptophan + D-Glyceraldehyde 3-phosphate + H2O (R02722, EC 4.2.1.20). Catalysed by tryptophan synthase alpha chain: trpA (L6Y89_12005); tryptophan synthase beta chain: trpB (L6Y89_12000).

## De novo pyrimidine biosynthesis, glutamine (+ PRPP) => UMP (module M00051, complete in this genome)
Step 1: L-Glutamine <=> Carbamoyl phosphate. 2 ATP + L-Glutamine + HCO3- + H2O <=> 2 ADP + Orthophosphate + L-Glutamate + Carbamoyl phosphate (R00575, EC 6.3.5.5). Catalysed by carbamoyl-phosphate synthase large subunit: carB (L6Y89_03280); carbamoyl-phosphate synthase small subunit: carA (L6Y89_03275).
Step 2: Carbamoyl phosphate <=> N-Carbamoyl-L-aspartate. Carbamoyl phosphate + L-Aspartate <=> Orthophosphate + N-Carbamoyl-L-aspartate (R01397, EC 2.1.3.2). Catalysed by aspartate carbamoyltransferase catalytic subunit: pyrB (L6Y89_02425); aspartate carbamoyltransferase regulatory subunit: pyrI (L6Y89_02420).
Step 3: N-Carbamoyl-L-aspartate <=> (S)-Dihydroorotate. (S)-Dihydroorotate + H2O <=> N-Carbamoyl-L-aspartate (R01993, EC 3.5.2.3). Catalysed by dihydroorotase: L6Y89_02315, pyrC (L6Y89_08120).
Step 4: (S)-Dihydroorotate <=> Orotate. (S)-Dihydroorotate + Quinone <=> Orotate + Hydroquinone (R01868, EC 1.3.5.2). Catalysed by dihydroorotate dehydrogenase: pyrD (L6Y89_07485).
Step 5: Orotate + 5-Phospho-alpha-D-ribose 1-diphosphate <=> Orotidine 5'-phosphate. Orotidine 5'-phosphate + Diphosphate <=> Orotate + 5-Phospho-alpha-D-ribose 1-diphosphate (R01870, EC 2.4.2.10). Catalysed by orotate phosphoribosyltransferase: pyrE (L6Y89_00440).
Step 6: Orotidine 5'-phosphate <=> UMP. Orotidine 5'-phosphate <=> UMP + CO2 (R00965, EC 4.1.1.23). Catalysed by orotidine-5'-phosphate decarboxylase: pyrF (L6Y89_11900).

## Glyoxylate cycle (module M00012, complete in this genome)
Step 1: Acetyl-CoA + Oxaloacetate <=> Citrate. Reaction R00351 (L6Y89_06225), as in step 1 of module M00009.
Step 2: Citrate <=> cis-Aconitate. Reaction R01325 (acnB, acnA), as in step 2 of module M00009.
Step 3: cis-Aconitate <=> Isocitrate. Reaction R01900 (acnB, acnA), as in step 2 of module M00009.
Step 4: Isocitrate <=> Glyoxylate. Isocitrate <=> Succinate + Glyoxylate (R00479, EC 4.1.3.1). Catalysed by isocitrate/methylisocitrate lyase: aceA (L6Y89_01210).
Step 5: Acetyl-CoA + Glyoxylate <=> (S)-Malate. (S)-Malate + CoA <=> Acetyl-CoA + H2O + Glyoxylate (R00472, EC 2.3.3.9). Catalysed by malate synthase: aceB (L6Y89_01205).
Step 6: (S)-Malate <=> Oxaloacetate. Reaction R00342 (mdh), as in step 10 of module M00009.

## Trehalose biosynthesis, D-glucose-1P => trehalose (module M00565, complete in this genome)
Step 1: D-Glucose 1-phosphate <=> ADP-glucose. ATP + D-Glucose 1-phosphate <=> Diphosphate + ADP-glucose (R00948, EC 2.7.7.27). Catalysed by glucose-1-phosphate adenylyltransferase: glgC (L6Y89_20660).
Step 2: ADP-glucose <=> Amylose. ADP-glucose + Amylose <=> ADP + Amylose (R02421, EC 2.4.1.21). Catalysed by starch synthase: glgA (L6Y89_20655).
Step 3: Amylose <=> Starch (R02110, EC 2.4.1.18). Catalysed by 1,4-alpha-glucan branching enzyme: glgB (L6Y89_20670).
Step 4: Starch <=> Maltodextrin. Starch + n H2O <=> (n+1) Maltodextrin (R11261, EC 3.2.1.68). Catalysed by isoamylase: glgX (L6Y89_10965).
Step 5: Maltodextrin <=> 1-alpha-D-[(1->4)-alpha-D-Glucosyl](n-1)-alpha-D-glucopyranoside (R01824, EC 5.4.99.15). Catalysed by (1->4)-alpha-D-glucan 1-alpha-D-glucosylmutase: treY (L6Y89_10970).
Step 6: 1-alpha-D-[(1->4)-alpha-D-Glucosyl](n-1)-alpha-D-glucopyranoside <=> alpha,alpha-Trehalose. 1-alpha-D-[(1->4)-alpha-D-Glucosyl](n-1)-alpha-D-glucopyranoside + H2O <=> alpha,alpha-Trehalose + Maltodextrin (R11256, EC 3.2.1.141). Catalysed by maltooligosyltrehalose trehalohydrolase: treZ (L6Y89_10975).

## Pyrimidine deoxyribonucleotide biosynthesis, UDP => dTTP (module M00938, complete in this genome)
Step 1: UDP <=> dUDP. Reaction R02018 (nrdA, nrdE, nrdB, nrdF), as in step 7 of module M00053.
Step 2: dUDP <=> dUTP. Reaction R02331 (ndk), as in step 8 of module M00053.
Step 3: dUTP <=> dUMP. dUTP + H2O <=> dUMP + Diphosphate (R02100, EC 3.6.1.23). Catalysed by dUTP diphosphatase: dut (L6Y89_00450).
Step 4: dUMP <=> dTMP. dUMP + 5,10-Methylenetetrahydrofolate <=> Dihydrofolate + dTMP (R02101, EC 2.1.1.45). Catalysed by thymidylate synthase: thyA (L6Y89_17465).
Step 5: dTMP <=> dTDP. ATP + dTMP <=> ADP + dTDP (R02094, EC 2.7.4.9). Catalysed by dTMP kinase: tmk (L6Y89_08300).
Step 6: dTDP <=> dTTP. ATP + dTDP <=> ADP + dTTP (R02093, EC 2.7.4.6). Catalysed by nucleoside-diphosphate kinase: ndk.

## Ornithine biosynthesis, glutamate => ornithine (module M00028, complete in this genome)
Step 1: L-Glutamate <=> N-Acetyl-L-glutamate. Acetyl-CoA + L-Glutamate <=> CoA + N-Acetyl-L-glutamate (R00259, EC 2.3.1.1). Catalysed by amino-acid N-acetyltransferase: argA (L6Y89_17420).
Step 2: N-Acetyl-L-glutamate <=> N-Acetyl-L-glutamate 5-phosphate. ATP + N-Acetyl-L-glutamate <=> ADP + N-Acetyl-L-glutamate 5-phosphate (R02649, EC 2.7.2.8). Catalysed by acetylglutamate kinase: argB (L6Y89_21650).
Step 3: N-Acetyl-L-glutamate 5-phosphate <=> N-Acetyl-L-glutamate 5-semialdehyde. N-Acetyl-L-glutamate 5-semialdehyde + Orthophosphate + NADP+ <=> N-Acetyl-L-glutamate 5-phosphate + NADPH + H+ (R03443, EC 1.2.1.38). Catalysed by N-acetyl-gamma-glutamyl-phosphate reductase: argC (L6Y89_21655).
Step 4: N-Acetyl-L-glutamate 5-semialdehyde <=> N-Acetylornithine. N-Acetylornithine + 2-Oxoglutarate <=> N-Acetyl-L-glutamate 5-semialdehyde + L-Glutamate (R02283, EC 2.6.1.11). Catalysed by acetylornithine/N-succinyldiaminopimelate aminotransferase: L6Y89_20415.
Step 5: N-Acetylornithine <=> L-Ornithine. N-Acetylornithine + H2O <=> Acetate + L-Ornithine (R00669, EC 3.5.1.16). Catalysed by acetylornithine deacetylase: argE (L6Y89_21660).

## Guanine ribonucleotide biosynthesis, IMP => GDP,GTP (module M00050, complete in this genome)
Step 1: IMP <=> Xanthosine 5'-phosphate. IMP + NAD+ + H2O <=> Xanthosine 5'-phosphate + NADH + H+ (R01130, EC 1.1.1.205). Catalysed by IMP dehydrogenase: guaB (L6Y89_15965).
Step 2: Xanthosine 5'-phosphate <=> GMP. ATP + Xanthosine 5'-phosphate + Ammonia <=> AMP + Diphosphate + GMP (R01230, EC 6.3.5.2). Catalysed by GMP synthase (glutamine-hydrolysing): L6Y89_14690, guaA (L6Y89_15960). Alternatively: ATP + Xanthosine 5'-phosphate + L-Glutamine + H2O <=> AMP + Diphosphate + GMP + L-Glutamate (R01231, EC 6.3.5.2). Catalysed by GMP synthase (glutamine-hydrolysing): L6Y89_14690, guaA.
Step 3: GMP <=> GDP. ATP + GMP <=> ADP + GDP (R00332, EC 2.7.4.8). Catalysed by guanylate kinase: gmk (L6Y89_00415).
Step 4: GDP <=> GTP. ATP + GDP <=> ADP + GTP (R00330, EC 2.7.4.6). Catalysed by nucleoside-diphosphate kinase: ndk.

## Pyrimidine ribonucleotide biosynthesis, UMP => UDP/UTP,CDP/CTP (module M00052, complete in this genome)
Step 1: UMP <=> UDP. ATP + UMP <=> ADP + UDP (R00158, EC 2.7.4.22). Catalysed by uridylate kinase: pyrH (L6Y89_03865).
Step 2: UDP <=> UTP. ATP + UDP <=> ADP + UTP (R00156, EC 2.7.4.6). Catalysed by nucleoside-diphosphate kinase: ndk.
Step 3: UTP <=> CTP. ATP + UTP + Ammonia <=> ADP + Orthophosphate + CTP (R00571, EC 6.3.4.2). Catalysed by CTP synthase: pyrG (L6Y89_17270). Alternatively: ATP + UTP + L-Glutamine + H2O <=> ADP + Orthophosphate + CTP + L-Glutamate (R00573, EC 6.3.4.2). Catalysed by CTP synthase: pyrG.
Step 4: CTP <=> CDP. ATP + CDP <=> ADP + CTP (R00570, EC 2.7.4.6). Catalysed by nucleoside-diphosphate kinase: ndk.

## Glucuronate degradation, glucuronate => pyruvate + glyceraldehyde-3P (module M00061, complete in this genome)
Step 1: D-Glucuronate <=> D-Fructuronate (R01482, EC 5.3.1.12). Catalysed by glucuronate isomerase: uxaC (L6Y89_19155).
Step 2: D-Fructuronate <=> D-Mannonate. D-Mannonate + NAD+ <=> D-Fructuronate + NADH + H+ (R02454, EC 1.1.1.57). Catalysed by fructuronate reductase: L6Y89_10015.
Step 3: D-Mannonate <=> 2-Dehydro-3-deoxy-D-gluconate. D-Mannonate <=> 2-Dehydro-3-deoxy-D-gluconate + H2O (R05606, EC 4.2.1.8). Catalysed by mannonate dehydratase: uxuA (L6Y89_14815); mannonate dehydratase: L6Y89_10000.
Step 4: 2-Dehydro-3-deoxy-D-gluconate <=> 2-Dehydro-3-deoxy-6-phospho-D-gluconate. ATP + 2-Dehydro-3-deoxy-D-gluconate <=> ADP + 2-Dehydro-3-deoxy-6-phospho-D-gluconate (R01541, EC 2.7.1.45). Catalysed by 2-dehydro-3-deoxygluconokinase: L6Y89_00945, L6Y89_21145.
Step 5: 2-Dehydro-3-deoxy-6-phospho-D-gluconate <=> Pyruvate + D-Glyceraldehyde 3-phosphate. 2-Dehydro-3-deoxy-6-phospho-D-gluconate <=> D-Glyceraldehyde 3-phosphate + Pyruvate (R05605, EC 4.1.2.14). Catalysed by 2-dehydro-3-deoxyphosphogluconate aldolase / (4S)-4-hydroxy-2-oxoglutarate aldolase: kdgA (L6Y89_12990).

## ADP-LDmanHep biosynthesis, sedoheptulose-7P => ADP-LDmanHep (module M00064, complete in this genome)
Step 1: Sedoheptulose 7-phosphate <=> D-glycero-beta-D-manno-Heptose 7-phosphate (R05645, EC 5.3.1.28). Catalysed by D-sedoheptulose 7-phosphate isomerase: lpcA (L6Y89_04150).
Step 2: D-glycero-beta-D-manno-Heptose 7-phosphate <=> D-glycero-beta-D-manno-Heptose 1,7-bisphosphate. ATP + D-glycero-beta-D-manno-Heptose 7-phosphate <=> ADP + D-glycero-beta-D-manno-Heptose 1,7-bisphosphate (R05646, EC 2.7.1.167). Catalysed by D-beta-D-heptose 7-phosphate kinase / D-beta-D-heptose 1-phosphate adenosyltransferase: hldE (L6Y89_18635).
Step 3: D-glycero-beta-D-manno-Heptose 1,7-bisphosphate <=> D-glycero-beta-D-manno-Heptose 1-phosphate. D-glycero-beta-D-manno-Heptose 1,7-bisphosphate + H2O <=> D-glycero-beta-D-manno-Heptose 1-phosphate + Orthophosphate (R05647, EC 3.1.3.82). Catalysed by D-glycero-D-manno-heptose 1,7-bisphosphate phosphatase: gmhB (L6Y89_04010).
Step 4: D-glycero-beta-D-manno-Heptose 1-phosphate <=> ADP-D-glycero-beta-D-manno-heptose. ATP + D-glycero-beta-D-manno-Heptose 1-phosphate <=> Diphosphate + ADP-D-glycero-beta-D-manno-heptose (R05644, EC 2.7.7.70). Catalysed by D-beta-D-heptose 7-phosphate kinase / D-beta-D-heptose 1-phosphate adenosyltransferase: hldE.
Step 5: ADP-D-glycero-beta-D-manno-heptose <=> ADP-L-glycero-beta-D-manno-heptose (R05176, EC 5.1.3.20). Catalysed by ADP-L-glycero-D-manno-heptose 6-epimerase: rfaD (L6Y89_00545).

## Pantothenate biosynthesis, valine/L-aspartate => pantothenate (module M00119, complete in this genome)
Step 1: L-Valine <=> 3-Methyl-2-oxobutanoic acid. Reaction R01214 (ilvE), as in step 5 of module M00019.
Step 2: 3-Methyl-2-oxobutanoic acid <=> 2-Dehydropantoate. 5,10-Methylenetetrahydrofolate + 3-Methyl-2-oxobutanoic acid + H2O <=> Tetrahydrofolate + 2-Dehydropantoate (R01226, EC 2.1.2.11). Catalysed by 3-methyl-2-oxobutanoate hydroxymethyltransferase: panB (L6Y89_03725).
Step 3: 2-Dehydropantoate <=> (R)-Pantoate. (R)-Pantoate + NADP+ <=> 2-Dehydropantoate + NADPH + H+ (R02472, EC 1.1.1.169). Catalysed by 2-dehydropantoate 2-reductase: panE (L6Y89_04740), L6Y89_05430.
Step 4: New starting compound: L-Aspartate <=> beta-Alanine. L-Aspartate <=> beta-Alanine + CO2 (R00489, EC 4.1.1.11). Catalysed by aspartate 1-decarboxylase: panD (L6Y89_03715).
Step 5: (R)-Pantoate + beta-Alanine <=> Pantothenate. ATP + (R)-Pantoate + beta-Alanine <=> AMP + Diphosphate + Pantothenate (R02473, EC 6.3.2.1). Catalysed by pantoate--beta-alanine ligase: panC (L6Y89_03720).

## Coenzyme A biosynthesis, pantothenate => CoA (module M00120, complete in this genome)
Step 1: Pantothenate <=> D-4'-Phosphopantothenate. ATP + Pantothenate <=> ADP + D-4'-Phosphopantothenate (R03018, EC 2.7.1.33). Catalysed by type I pantothenate kinase: coaA (L6Y89_01025).
Step 2: D-4'-Phosphopantothenate <=> (R)-4'-Phosphopantothenoyl-L-cysteine. CTP + D-4'-Phosphopantothenate + L-Cysteine <=> CMP + Diphosphate + (R)-4'-Phosphopantothenoyl-L-cysteine (R04231, EC 6.3.2.5). Catalysed by phosphopantothenoylcysteine decarboxylase / phosphopantothenate---cysteine ligase: coaBC (L6Y89_00455).
Step 3: (R)-4'-Phosphopantothenoyl-L-cysteine <=> Pantetheine 4'-phosphate. (R)-4'-Phosphopantothenoyl-L-cysteine <=> Pantetheine 4'-phosphate + CO2 (R03269, EC 4.1.1.36). Catalysed by phosphopantothenoylcysteine decarboxylase / phosphopantothenate---cysteine ligase: coaBC.
Step 4: Pantetheine 4'-phosphate <=> Dephospho-CoA. ATP + Pantetheine 4'-phosphate <=> Diphosphate + Dephospho-CoA (R03035, EC 2.7.7.3). Catalysed by pantetheine-phosphate adenylyltransferase: coaD (L6Y89_00480).
Step 5: Dephospho-CoA <=> CoA. ATP + Dephospho-CoA <=> ADP + CoA (R00130, EC 2.7.1.24). Catalysed by dephospho-CoA kinase: coaE (L6Y89_03560).

## Biotin biosynthesis, pimeloyl-ACP/CoA => biotin (module M00123, complete in this genome)
Step 1: Pimeloyl-[acyl-carrier protein] <=> 8-Amino-7-oxononanoate. Pimeloyl-[acyl-carrier protein] + L-Alanine <=> 8-Amino-7-oxononanoate + Acyl-carrier protein + CO2 (R10124, EC 2.3.1.47). Catalysed by 8-amino-7-oxononanoate synthase: bioF (L6Y89_06500).
Step 2: New starting compound: Pimeloyl-CoA <=> 8-Amino-7-oxononanoate. Pimeloyl-CoA + L-Alanine <=> 8-Amino-7-oxononanoate + CoA + CO2 (R03210, EC 2.3.1.47). Catalysed by 8-amino-7-oxononanoate synthase: bioF.
Step 3: 8-Amino-7-oxononanoate <=> 7,8-Diaminononanoate. S-Adenosyl-L-methionine + 8-Amino-7-oxononanoate <=> S-Adenosyl-4-methylthio-2-oxobutanoate + 7,8-Diaminononanoate (R03231, EC 2.6.1.62). Catalysed by adenosylmethionine---8-amino-7-oxononanoate aminotransferase: bioA (L6Y89_06490).
Step 4: 7,8-Diaminononanoate <=> Dethiobiotin. ATP + 7,8-Diaminononanoate + CO2 <=> ADP + Orthophosphate + Dethiobiotin (R03182, EC 6.3.3.3). Catalysed by dethiobiotin synthetase: bioD (L6Y89_06510), bioD (L6Y89_09710).
Step 5: Dethiobiotin <=> Biotin. Dethiobiotin + Sulfur donor + 2 S-Adenosyl-L-methionine + 2 e- + 2 H+ <=> Biotin + 2 L-Methionine + 2 5'-Deoxyadenosine (R01078, EC 2.8.1.6). Catalysed by biotin synthase: bioB (L6Y89_06495).

## Homoprotocatechuate degradation, homoprotocatechuate => 2-oxohept-3-enedioate (module M00533, complete in this genome)
Step 1: 3,4-Dihydroxyphenylacetate <=> 2-Hydroxy-5-carboxymethylmuconate semialdehyde. 3,4-Dihydroxyphenylacetate + Oxygen <=> 2-Hydroxy-5-carboxymethylmuconate semialdehyde (R03303, EC 1.13.11.15). Catalysed by 3,4-dihydroxyphenylacetate 2,3-dioxygenase: hpaD (L6Y89_02830).
Step 2: 2-Hydroxy-5-carboxymethylmuconate semialdehyde <=> 5-Carboxymethyl-2-hydroxymuconate. 2-Hydroxy-5-carboxymethylmuconate semialdehyde + NAD+ + H2O <=> 5-Carboxymethyl-2-hydroxymuconate + NADH + H+ (R04418, EC 1.2.1.60). Catalysed by 5-carboxymethyl-2-hydroxymuconic-semialdehyde dehydrogenase: hpaE (L6Y89_02835).
Step 3: 5-Carboxymethyl-2-hydroxymuconate <=> 5-Carboxy-2-oxohept-3-enedioate (R04379, EC 5.3.3.10). Catalysed by 5-carboxymethyl-2-hydroxymuconate isomerase: L6Y89_02825.
Step 4: 5-Carboxy-2-oxohept-3-enedioate <=> 2-Hydroxyhepta-2,4-dienedioate. 5-Carboxy-2-oxohept-3-enedioate <=> 2-Hydroxyhepta-2,4-dienedioate + CO2 (R04380, EC 4.1.1.68). Catalysed by 5-oxopent-3-ene-1,2,5-tricarboxylate decarboxylase / 2-hydroxyhepta-2,4-diene-1,7-dioate isomerase: L6Y89_02840.
Step 5: 2-Hydroxyhepta-2,4-dienedioate <=> 2-Oxohept-3-enedioate. 2-Oxohept-3-enedioate <=> 2-Hydroxyhepta-2,4-dienedioate (R04134, EC 5.3.3.-). Catalysed by 5-oxopent-3-ene-1,2,5-tricarboxylate decarboxylase / 2-hydroxyhepta-2,4-diene-1,7-dioate isomerase: L6Y89_02840.

## Ascorbate degradation, ascorbate => D-xylulose-5P (module M00550, complete in this genome)
Step 1: Ascorbate <=> L-Ascorbate 6-phosphate. Protein N(pi)-phospho-L-histidine + Ascorbate <=> Protein histidine + L-Ascorbate 6-phosphate (R07671, EC 2.7.1.194). Catalysed by ascorbate PTS system EIIA or EIIAB component: ulaC (L6Y89_02035), L6Y89_15245; ascorbate PTS system EIIB component: ulaB (L6Y89_02030), L6Y89_15240; ascorbate PTS system EIIC component: ulaA (L6Y89_02025), L6Y89_15235.
Step 2: L-Ascorbate 6-phosphate <=> 3-Dehydro-L-gulonate 6-phosphate. L-Ascorbate 6-phosphate + H2O <=> 3-Dehydro-L-gulonate 6-phosphate (R07677, EC 3.1.1.-). Catalysed by L-ascorbate 6-phosphate lactonase: ulaG (L6Y89_02020).
Step 3: 3-Dehydro-L-gulonate 6-phosphate <=> L-Xylulose 5-phosphate. 3-Dehydro-L-gulonate 6-phosphate + H+ <=> L-Xylulose 5-phosphate + CO2 (R07125, EC 4.1.1.85). Catalysed by 3-dehydro-L-gulonate-6-phosphate decarboxylase: ulaD (L6Y89_02040), ulaD (L6Y89_21390).
Step 4: L-Xylulose 5-phosphate <=> L-Ribulose 5-phosphate. L-Ribulose 5-phosphate <=> L-Xylulose 5-phosphate (R03244, EC 5.1.3.22). Catalysed by L-ribulose-5-phosphate 3-epimerase: L6Y89_02045, L6Y89_21395.
Step 5: L-Ribulose 5-phosphate <=> D-Xylulose 5-phosphate (R05850, EC 5.1.3.4). Catalysed by L-ribulose-5-phosphate 4-epimerase: L6Y89_02050, araD (L6Y89_03355), araD (L6Y89_21400).

## Galactonate degradation, De Ley-Doudoroff pathway, galactonate => glycerate-3P (module M00552, complete in this genome)
Step 1: D-Galactonate <=> 2-Dehydro-3-deoxy-D-galactonate. D-Galactonate <=> 2-Dehydro-3-deoxy-D-galactonate + H2O (R03033, EC 4.2.1.6). Catalysed by galactonate dehydratase: dgoD (L6Y89_00055).
Step 2: 2-Dehydro-3-deoxy-D-galactonate <=> 2-Dehydro-3-deoxy-6-phospho-D-galactonate. ATP + 2-Dehydro-3-deoxy-D-galactonate <=> ADP + 2-Dehydro-3-deoxy-6-phospho-D-galactonate (R03387, EC 2.7.1.58). Catalysed by 2-dehydro-3-deoxygalactonokinase: L6Y89_00045.
Step 3: 2-Dehydro-3-deoxy-6-phospho-D-galactonate <=> D-Glyceraldehyde 3-phosphate. 2-Dehydro-3-deoxy-6-phospho-D-galactonate <=> Pyruvate + D-Glyceraldehyde 3-phosphate (R01064, EC 4.1.2.21). Catalysed by 2-dehydro-3-deoxyphosphogalactonate aldolase: L6Y89_00050.
Step 4: D-Glyceraldehyde 3-phosphate <=> 3-Phospho-D-glyceroyl phosphate. Reaction R01061 (gapA, gap), as in step 6 of module M00001.
Step 5: 3-Phospho-D-glyceroyl phosphate <=> 3-Phospho-D-glycerate. Reaction R01512 (pgk), as in step 7 of module M00001.

## Und-P-alpha-L-Ara4N biosynthesis, UDP-Glc => UDP-L-Ara4FN => Und-P-alpha-L-Ara4N (module M00761, complete in this genome)
Step 1: UDP-glucose <=> UDP-glucuronate. UDP-glucose + H2O + 2 NAD+ <=> UDP-glucuronate + 2 NADH + 2 H+ (R00286, EC 1.1.1.22). Catalysed by UDPglucose 6-dehydrogenase: ugd (L6Y89_14160).
Step 2: UDP-glucuronate <=> UDP-L-Ara4O. UDP-glucuronate + NAD+ <=> UDP-L-Ara4O + CO2 + NADH + H+ (R07658, EC 1.1.1.305). Catalysed by UDP-4-amino-4-deoxy-L-arabinose formyltransferase / UDP-glucuronic acid dehydrogenase (UDP-4-keto-hexauronic acid decarboxylating): arnA (L6Y89_21005).
Step 3: UDP-L-Ara4O <=> UDP-L-Ara4N. UDP-L-Ara4O + L-Glutamate <=> UDP-L-Ara4N + 2-Oxoglutarate (R07659, EC 2.6.1.87). Catalysed by UDP-4-amino-4-deoxy-L-arabinose-oxoglutarate aminotransferase: arnB (L6Y89_21015).
Step 4: UDP-L-Ara4N <=> UDP-L-Ara4FN. 10-Formyltetrahydrofolate + UDP-L-Ara4N <=> Tetrahydrofolate + UDP-L-Ara4FN (R07660, EC 2.1.2.13). Catalysed by UDP-4-amino-4-deoxy-L-arabinose formyltransferase / UDP-glucuronic acid dehydrogenase (UDP-4-keto-hexauronic acid decarboxylating): arnA.
Step 5: UDP-L-Ara4FN <=> Undecaprenyl phosphate alpha-L-Ara4FN. UDP-L-Ara4FN + di-trans,poly-cis-Undecaprenyl phosphate <=> Undecaprenyl phosphate alpha-L-Ara4FN + UDP (R07661, EC 2.4.2.53). Catalysed by undecaprenyl-phosphate 4-deoxy-4-formamido-L-arabinose transferase: arnC (L6Y89_21010).
Step 6: Undecaprenyl phosphate alpha-L-Ara4FN <=> Undecaprenyl phosphate alpha-L-Ara4N. Reaction R07662. No gene is listed for this step.

## Galacturonate degradation, bacteria, galacturonate => pyruvate + glyceraldehyde-3P (module M00631, complete in this genome)
Step 1: D-Galacturonate <=> D-Tagaturonate (R01983, EC 5.3.1.12). Catalysed by glucuronate isomerase: uxaC.
Step 2: D-Tagaturonate <=> D-Altronate. D-Altronate + NAD+ <=> D-Tagaturonate + NADH + H+ (R02555, EC 1.1.1.58). Catalysed by tagaturonate reductase: L6Y89_10785.
Step 3: D-Altronate <=> 2-Dehydro-3-deoxy-D-gluconate. D-Altronate <=> 2-Dehydro-3-deoxy-D-gluconate + H2O (R01540, EC 4.2.1.7). Catalysed by altronate hydrolase: L6Y89_19150.
Step 4: 2-Dehydro-3-deoxy-D-gluconate <=> 2-Dehydro-3-deoxy-6-phospho-D-gluconate. Reaction R01541 (L6Y89_00945, L6Y89_21145), as in step 4 of module M00061.
Step 5: 2-Dehydro-3-deoxy-6-phospho-D-gluconate <=> Pyruvate + D-Glyceraldehyde 3-phosphate. Reaction R05605 (kdgA), as in step 5 of module M00061.

## Arginine succinyltransferase pathway, arginine => glutamate (module M00879, complete in this genome)
Step 1: L-Arginine <=> N2-Succinyl-L-arginine. Succinyl-CoA + L-Arginine <=> CoA + N2-Succinyl-L-arginine (R00832, EC 2.3.1.109). Catalysed by arginine N-succinyltransferase: astA (L6Y89_08700).
Step 2: N2-Succinyl-L-arginine <=> N2-Succinyl-L-ornithine. N2-Succinyl-L-arginine + 2 H2O <=> N2-Succinyl-L-ornithine + CO2 + 2 Ammonia (R04189, EC 3.5.3.23). Catalysed by succinylarginine dihydrolase: astB (L6Y89_08710).
Step 3: N2-Succinyl-L-ornithine <=> N-Succinyl-L-glutamate 5-semialdehyde. N2-Succinyl-L-ornithine + 2-Oxoglutarate <=> N-Succinyl-L-glutamate 5-semialdehyde + L-Glutamate (R04217, EC 2.6.1.81). Catalysed by succinylornithine aminotransferase: L6Y89_08695.
Step 4: N-Succinyl-L-glutamate 5-semialdehyde <=> N-Succinyl-L-glutamate. N-Succinyl-L-glutamate 5-semialdehyde + NAD+ + H2O <=> N-Succinyl-L-glutamate + NADH + H+ (R05049, EC 1.2.1.71). Catalysed by succinylglutamic semialdehyde dehydrogenase: astD (L6Y89_08705).
Step 5: N-Succinyl-L-glutamate <=> L-Glutamate. N-Succinyl-L-glutamate + H2O <=> L-Glutamate + Succinate (R00411, EC 3.5.1.96). Catalysed by succinylglutamate desuccinylase: astE (L6Y89_08715).

## Molybdenum cofactor biosynthesis, GTP => molybdenum cofactor (module M00880, complete in this genome)
Step 1: GTP <=> (8S)-3',8-Cyclo-7,8-dihydroguanosine 5'-triphosphate. GTP + S-Adenosyl-L-methionine + Reduced acceptor <=> (8S)-3',8-Cyclo-7,8-dihydroguanosine 5'-triphosphate + 5'-Deoxyadenosine + L-Methionine + Acceptor (R09394, EC 4.1.99.22). Catalysed by GTP 3',8-cyclase: moaA (L6Y89_06530).
Step 2: (8S)-3',8-Cyclo-7,8-dihydroguanosine 5'-triphosphate <=> Precursor Z. (8S)-3',8-Cyclo-7,8-dihydroguanosine 5'-triphosphate + H2O <=> Precursor Z + Diphosphate (R11372, EC 4.6.1.17). Catalysed by cyclic pyranopterin monophosphate synthase: moaC (L6Y89_06540).
Step 3: Precursor Z <=> Molybdopterin. Precursor Z + 2 Thiocarboxy-[sulfur-carrier protein] <=> Molybdopterin + 2 Sulfur-carrier protein (R09395, EC 2.8.1.12). Catalysed by molybdopterin synthase catalytic subunit: moaE (L6Y89_06550).
Step 4: Molybdopterin <=> Adenylated molybdopterin. ATP + Molybdopterin <=> Diphosphate + Adenylated molybdopterin (R09726, EC 2.7.7.75). Catalysed by molybdopterin adenylyltransferase: moaB (L6Y89_06535); molybdopterin adenylyltransferase: mog (L6Y89_03200).
Step 5: Adenylated molybdopterin <=> Molybdoenzyme molybdenum cofactor. Adenylated molybdopterin + Molybdate <=> Molybdoenzyme molybdenum cofactor + AMP + H2O (R09735, EC 2.10.1.1). Catalysed by molybdopterin molybdotransferase: moeA (L6Y89_06850).

## Pyrimidine degradation, uracil => 3-hydroxypropanoate (module M00939, complete in this genome)
Step 1: Uracil <=> (Z)-3-Ureidoacrylate peracid. Uracil + Reduced FMN + Oxygen <=> (Z)-3-Ureidoacrylate peracid + FMN (R09936, EC 1.14.99.46). Catalysed by pyrimidine oxygenase: rutA (L6Y89_07905); flavin reductase: rutF (L6Y89_07880).
Step 2: (Z)-3-Ureidoacrylate peracid <=> (Z)-3-Peroxyaminoacrylate. (Z)-3-Ureidoacrylate peracid + H2O <=> (Z)-3-Peroxyaminoacrylate + Carbamate (R09947, EC 3.5.1.110). Catalysed by ureidoacrylate peracid hydrolase: rutB (L6Y89_07900).
Step 3: (Z)-3-Peroxyaminoacrylate <=> Aminoacrylate (R09982). Catalysed by aminoacrylate peracid reductase: rutC (L6Y89_07895).
Step 4: Aminoacrylate <=> 3-Oxopropanoate. Aminoacrylate + H2O <=> 3-Oxopropanoate + Ammonia (R09983, EC 3.5.1.-). Catalysed by aminoacrylate hydrolase: rutD (L6Y89_07890).
Step 5: 3-Oxopropanoate <=> 3-Hydroxypropanoate. 3-Hydroxypropanoate + NADP+ <=> 3-Oxopropanoate + NADPH + H+ (R09289, EC 1.1.1.-). Catalysed by 3-hydroxypropanoate dehydrogenase: L6Y89_07885; 3-hydroxy acid dehydrogenase / malonic semialdehyde reductase: ydfG (L6Y89_10035).

## Adenine ribonucleotide biosynthesis, IMP => ADP,ATP (module M00049, complete in this genome)
Step 1: IMP <=> N6-(1,2-Dicarboxyethyl)-AMP. GTP + IMP + L-Aspartate <=> GDP + Orthophosphate + N6-(1,2-Dicarboxyethyl)-AMP (R01135, EC 6.3.4.4). Catalysed by adenylosuccinate synthase: L6Y89_01910.
Step 2: N6-(1,2-Dicarboxyethyl)-AMP <=> AMP. N6-(1,2-Dicarboxyethyl)-AMP <=> Fumarate + AMP (R01083, EC 4.3.2.2). Catalysed by adenylosuccinate lyase: purB.
Step 3: AMP <=> ADP. ATP + AMP <=> 2 ADP (R00127, EC 2.7.4.3). Catalysed by adenylate kinase: adk (L6Y89_05055).
Step 4: ADP <=> ATP. ATP + NDP <=> ADP + Nucleoside triphosphate (R00331, EC 2.7.4.6). Catalysed by nucleoside-diphosphate kinase: ndk.

## Polyamine biosynthesis, arginine => agmatine => putrescine => spermidine (module M00133, complete in this genome)
Step 1: L-Arginine <=> Agmatine. L-Arginine <=> Agmatine + CO2 (R00566, EC 4.1.1.19). Catalysed by arginine decarboxylase: speA (L6Y89_18080).
Step 2: Agmatine <=> Putrescine. Agmatine + H2O <=> Putrescine + Urea (R01157, EC 3.5.3.11). Catalysed by agmatinase: speB (L6Y89_18075).
Step 3: New starting compound: S-Adenosyl-L-methionine <=> S-Adenosylmethioninamine. Reaction R00178 (speD), as in step 2 of module M00034.
Step 4: S-Adenosylmethioninamine + Putrescine <=> Spermidine. Reaction R01920 (speE), as in step 3 of module M00034.

## CMP-KDO biosynthesis, ribulose-5P => CMP-KDO (module M00063, complete in this genome)
Step 1: D-Ribulose 5-phosphate <=> D-Arabinose 5-phosphate. D-Arabinose 5-phosphate <=> D-Ribulose 5-phosphate (R01530, EC 5.3.1.13). Catalysed by arabinose-5-phosphate isomerase: kdsD (L6Y89_19610).
Step 2: D-Arabinose 5-phosphate <=> 3-Deoxy-D-manno-octulosonate 8-phosphate. 3-Deoxy-D-manno-octulosonate 8-phosphate + Orthophosphate <=> Phosphoenolpyruvate + D-Arabinose 5-phosphate + H2O (R03254, EC 2.5.1.55). Catalysed by 2-dehydro-3-deoxyphosphooctonate aldolase (KDO 8-P synthase): kdsA (L6Y89_12345).
Step 3: 3-Deoxy-D-manno-octulosonate 8-phosphate <=> 3-Deoxy-D-manno-octulosonate. 3-Deoxy-D-manno-octulosonate 8-phosphate + H2O <=> 3-Deoxy-D-manno-octulosonate + Orthophosphate (R03350, EC 3.1.3.45). Catalysed by 3-deoxy-D-manno-octulosonate 8-phosphate phosphatase (KDO 8-P phosphatase): kdsC (L6Y89_19615).
Step 4: 3-Deoxy-D-manno-octulosonate <=> CMP-3-deoxy-D-manno-octulosonate. CTP + 3-Deoxy-D-manno-octulosonate <=> Diphosphate + CMP-3-deoxy-D-manno-octulosonate (R03351, EC 2.7.7.38). Catalysed by 3-deoxy-manno-octulosonate cytidylyltransferase (CMP-KDO synthetase): kdsB (L6Y89_07380).

## Histidine degradation, histidine => N-formiminoglutamate => glutamate (module M00045, complete in this genome)
Step 1: L-Histidine <=> Urocanate. L-Histidine <=> Urocanate + Ammonia (R01168, EC 4.3.1.3). Catalysed by histidine ammonia-lyase: hutH (L6Y89_06480).
Step 2: Urocanate <=> 4-Imidazolone-5-propanoate. 4-Imidazolone-5-propanoate <=> Urocanate + H2O (R02914, EC 4.2.1.49). Catalysed by urocanate hydratase: hutU (L6Y89_06475).
Step 3: 4-Imidazolone-5-propanoate <=> N-Formimino-L-glutamate. 4-Imidazolone-5-propanoate + H2O <=> N-Formimino-L-glutamate (R02288, EC 3.5.2.7). Catalysed by imidazolonepropionase: hutI (L6Y89_06460).
Step 4: N-Formimino-L-glutamate <=> N-Formyl-L-glutamate. Reaction R02286. No gene is listed for this step.
Step 5: N-Formyl-L-glutamate <=> L-Glutamate. Reaction R00525. No gene is listed for this step.
  Alternative to steps 4-5: N-Formimino-L-glutamate <=> L-Glutamate. N-Formimino-L-glutamate + H2O <=> L-Glutamate + Formamide (R02285, EC 3.5.3.8). Catalysed by formiminoglutamase: hutG (L6Y89_06465).

## Assimilatory sulfate reduction, sulfate => H2S (module M00176, complete in this genome)
Step 1: Sulfate <=> Adenylyl sulfate. ATP + Sulfate <=> Diphosphate + Adenylyl sulfate (R00529, EC 2.7.7.4). Catalysed by sulfate adenylyltransferase subunit 1: cysN (L6Y89_17205); sulfate adenylyltransferase subunit 2: cysD (L6Y89_17210).
Step 2: Adenylyl sulfate <=> 3'-Phosphoadenylyl sulfate. ATP + Adenylyl sulfate <=> ADP + 3'-Phosphoadenylyl sulfate (R00509, EC 2.7.1.25). Catalysed by adenylylsulfate kinase: cysC (L6Y89_17200).
Step 3: 3'-Phosphoadenylyl sulfate <=> Sulfite. Thioredoxin + 3'-Phosphoadenylyl sulfate <=> Thioredoxin disulfide + Sulfite + Adenosine 3',5'-bisphosphate (R02021, EC 1.8.4.8). Catalysed by phosphoadenosine phosphosulfate reductase: cysH (L6Y89_17225).
Step 4: Sulfite <=> Hydrogen sulfide. Hydrogen sulfide + 3 NADP+ + 3 H2O <=> Sulfite + 3 NADPH + 3 H+ (R00858, EC 1.8.1.2). Catalysed by sulfite reductase (NADPH) flavoprotein alpha-component: cysJ (L6Y89_17235); sulfite reductase (NADPH) hemoprotein beta-component: cysI (L6Y89_17230).

## Glycine cleavage system (module M00621, complete in this genome)
Step 1: Glycine + Lipoylprotein <=> [Protein]-S8-aminomethyldihydrolipoyllysine + CO2 (R03425, EC 1.4.4.2). Catalysed by glycine cleavage system P protein (glycine dehydrogenase): gcvP (L6Y89_17885).
